Transport, periplasmatic in Escherichia coli DEC7A (part 5 of 6)
Subsystem of AGORA2 Escherichia coli DEC7A, a genome-scale metabolic model of Escherichia coli DEC7A, version 2.01. It holds 1155 reactions.

reaction | equation | compartment | EC | gene rule | PMID
MNt2pp: manganese transport in via proton symport, periplasmatic | H+ [periplasm] + Mn2+ [periplasm] → H+ [cytosol] + Mn2+ [cytosol] | several | - | - | -
MNLtex: D-Mannitol diffusion extracellular to periplasm | D-Mannitol [extracellular space] ⇌ D-Mannitol [periplasm] | several | - | - | -
MNLptspp: mannitol transport via PEP:Pyr PTS, periplasmatic | D-Mannitol [periplasm] + Phosphoenolpyruvate [cytosol] → D-Mannitol 1-phosphate [cytosol] + Pyruvate [cytosol] | several | - | - | -
MOPStex: 3-(n-Morpholino)Propanesulfonic Acid diffusion extracellular to periplasm | 3-(n-Morpholino)Propanesulfonic Acid [extracellular space] ⇌ 3-(n-Morpholino)Propanesulfonic Acid [periplasm] | several | - | - | -
MOPSabcpp: MOPS transport via ABC system, periplasmatic | ATP [cytosol] + H2O [cytosol] + 3-(n-Morpholino)Propanesulfonic Acid [periplasm] → ADP [cytosol] + H+ [cytosol] + 3-(n-Morpholino)Propanesulfonic Acid [cytosol] + phosphate [cytosol] | several | - | - | -
MQN7tepp: Menaquinone 7 secretion, periplasmatic | Menaquinone 7 [cytosol] → Menaquinone 7 [periplasm] | several | - | - | -
MQN7tex: Menaquinone 7 diffusion extracellular to periplasm | Menaquinone 7 [extracellular space] ⇌ Menaquinone 7 [periplasm] | several | - | - | -
MRPHN_3GLCtex: Morphine 3-Glucuronide diffusion extracellular to periplasm | Morphine 3-Glucuronide [extracellular space] ⇌ Morphine 3-Glucuronide [periplasm] | several | - | - | -
MRPHN_3GLCt2pp: Glucuronate transport in via proton symport Morphine 3-Glucuronide, periplasmatic | H+ [periplasm] + Morphine 3-Glucuronide [periplasm] → H+ [cytosol] + Morphine 3-Glucuronide [cytosol] | several | - | - | -
MRPHN_6GLCtex: Morphine 6-Glucuronide diffusion extracellular to periplasm | Morphine 6-Glucuronide [extracellular space] ⇌ Morphine 6-Glucuronide [periplasm] | several | - | - | -
MRPHN_6GLCt2pp: Glucuronate transport in via proton symport Morphine 6-Glucuronide, periplasmatic | H+ [periplasm] + Morphine 6-Glucuronide [periplasm] → H+ [cytosol] + Morphine 6-Glucuronide [cytosol] | several | - | - | -
MRPHNtepp: beta-glucuronidase reaction product export Morphine, periplasmatic | Morphine [cytosol] → Morphine [periplasm] | several | - | - | -
MRPHNtex: Morphine diffusion extracellular to periplasm | Morphine [extracellular space] ⇌ Morphine [periplasm] | several | - | - | -
MSO3tex: methanesulfonate diffusion extracellular to periplasm | methanesulfonate [extracellular space] ⇌ methanesulfonate [periplasm] | several | - | - | -
MSO3abcpp: methanesulfonate transport via ABC system (periplasm), periplasmatic | ATP [cytosol] + H2O [cytosol] + methanesulfonate [periplasm] → ADP [cytosol] + H+ [cytosol] + methanesulfonate [cytosol] + phosphate [cytosol] | several | - | - | -
MTHFTepp: Transport of Thf, Extracellular , periplasmatic | 5-Methyltetrahydrofolate [cytosol] → 5-Methyltetrahydrofolate [periplasm] | several | - | - | -
MTZ_GLCtex: Metronidazole Beta-D-Glucuronide diffusion extracellular to periplasm | Metronidazole Beta-D-Glucuronide [extracellular space] ⇌ Metronidazole Beta-D-Glucuronide [periplasm] | several | - | - | -
MTZ_GLCt2pp: Glucuronate transport in via proton symport Metronidazole Beta-D-Glucuronide, periplasmatic | H+ [periplasm] + Metronidazole Beta-D-Glucuronide [periplasm] → H+ [cytosol] + Metronidazole Beta-D-Glucuronide [cytosol] | several | - | - | -
MTZtepp: beta-glucuronidase reaction product export Metronidazole, periplasmatic | Metronidazole [cytosol] → Metronidazole [periplasm] | several | - | - | -
MTZtex: Metronidazole diffusion extracellular to periplasm | Metronidazole [extracellular space] ⇌ Metronidazole [periplasm] | several | - | - | -
NA1tex: Sodium diffusion extracellular to periplasm | Sodium [extracellular space] ⇌ Sodium [periplasm] | several | - | - | -
NACt2rpp: Nicotinic acid transport by proton symport reversible, periplasmatic | H+ [cytosol] + Nicotinate [cytosol] ⇌ H+ [periplasm] + Nicotinate [periplasm] | several | - | - | -
NACtex: Nicotinate diffusion extracellular to periplasm | Nicotinate [extracellular space] ⇌ Nicotinate [periplasm] | several | - | - | -
NAt3_1pp: Sodium Proton Antiporter (H:Na Is 1:1), periplasmatic | H+ [periplasm] + Sodium [cytosol] ⇌ H+ [cytosol] + Sodium [periplasm] | several | - | - | -
NCAMt2rpp: Nicotinamide transport by proton symport reversible, periplasmatic | H+ [cytosol] + Nicotinamide [cytosol] ⇌ H+ [periplasm] + Nicotinamide [periplasm] | several | - | - | -
NCAMtex: Nicotinamide diffusion extracellular to periplasm | Nicotinamide [extracellular space] ⇌ Nicotinamide [periplasm] | several | - | - | -
NCHLPHNCLtex: Nitrosochloramphenicol diffusion extracellular to periplasm | Nitrosochloramphenicol [extracellular space] ⇌ Nitrosochloramphenicol [periplasm] | several | - | - | -
NH4tbpp: Transport of Ammonium ion, periplasmatic | Ammonium [periplasm] ⇌ Ammonium [cytosol] | several | - | - | -
NH4tex: Ammonium diffusion extracellular to periplasm | Ammonium [extracellular space] ⇌ Ammonium [periplasm] | several | - | - | -
NMNtex: NMN diffusion extracellular to periplasm | NMN [extracellular space] ⇌ NMN [periplasm] | several | - | - | -
NMNPpp: NMN permease, periplasmatic | NMN [periplasm] → NMN [cytosol] | several | - | - | -
NO2tex: Nitrite diffusion extracellular to periplasm | Nitrite [extracellular space] ⇌ Nitrite [periplasm] | several | - | - | -
NO2t2rpp: nitrite transport in via proton symport, reversible, periplasmatic | H+ [periplasm] + Nitrite [periplasm] ⇌ H+ [cytosol] + Nitrite [cytosol] | several | - | - | -
NO3t7pp: nitrate transport in via nitrite antiport, periplasmatic | Nitrite [cytosol] + Nitrate [periplasm] → Nitrite [periplasm] + Nitrate [cytosol] | several | - | - | -
NO3tex: Nitrate diffusion extracellular to periplasm | Nitrate [extracellular space] ⇌ Nitrate [periplasm] | several | - | - | -
NO3abcpp: nitrate transport via ABC system, periplasmatic | ATP [cytosol] + H2O [cytosol] + Nitrate [periplasm] → ADP [cytosol] + H+ [cytosol] + Nitrate [cytosol] + phosphate [cytosol] | several | 3.6.3.26 | - | -
NO3t2pp: nitrate transport in via proton symport, periplasmatic | H+ [periplasm] + Nitrate [periplasm] → H+ [cytosol] + Nitrate [cytosol] | several | - | - | -
NSLDP_M5_GLCtex: Nisoldipine (M5) Glucuronide diffusion extracellular to periplasm | Nisoldipine (M5) Glucuronide [extracellular space] ⇌ Nisoldipine (M5) Glucuronide [periplasm] | several | - | - | -
NSLDP_M5_GLCt2pp: Glucuronate transport in via proton symport Nisoldipine (M5) Glucuronide, periplasmatic | H+ [periplasm] + Nisoldipine (M5) Glucuronide [periplasm] → H+ [cytosol] + Nisoldipine (M5) Glucuronide [cytosol] | several | - | - | -
NSLDP_M5tepp: beta-glucuronidase reaction product export Nisoldipine (M5), periplasmatic | Nisoldipine (M5) [cytosol] → Nisoldipine (M5) [periplasm] | several | - | - | -
NSLDP_M5tex: Nisoldipine (M5) diffusion extracellular to periplasm | Nisoldipine (M5) [extracellular space] ⇌ Nisoldipine (M5) [periplasm] | several | - | - | -
NVERP_GLCtex: Norverapamil Glucuronide diffusion extracellular to periplasm | Norverapamil Glucuronide [extracellular space] ⇌ Norverapamil Glucuronide [periplasm] | several | - | - | -
NVERP_GLCt2pp: Glucuronate transport in via proton symport Norverapamil Glucuronide, periplasmatic | H+ [periplasm] + Norverapamil Glucuronide [periplasm] → H+ [cytosol] + Norverapamil Glucuronide [cytosol] | several | - | - | -
NVERPtex: Norverapamil diffusion extracellular to periplasm | Norverapamil [extracellular space] ⇌ Norverapamil [periplasm] | several | - | - | -
NZPtex: Nitrazepam, Benzalin, Neozepam diffusion extracellular to periplasm | Nitrazepam, Benzalin, Neozepam [extracellular space] ⇌ Nitrazepam, Benzalin, Neozepam [periplasm] | several | - | - | -
N_OH_PHTN_GLCtex: N-Hydroxylated Phenacetin Glucuronide diffusion extracellular to periplasm | N-Hydroxylated Phenacetin Glucuronide [extracellular space] ⇌ N-Hydroxylated Phenacetin Glucuronide [periplasm] | several | - | - | -
N_OH_PHTN_GLCt2pp: Glucuronate transport in via proton symport N-Hydroxylated Phenacetin Glucuronide, periplasmatic | N-Hydroxylated Phenacetin Glucuronide [periplasm] + H+ [periplasm] → N-Hydroxylated Phenacetin Glucuronide [cytosol] + H+ [cytosol] | several | - | - | -
N_OH_PHTNtepp: beta-glucuronidase reaction product export N-Hydroxylated Phenacetin, periplasmatic | N-Hydroxylated Phenacetin [cytosol] → N-Hydroxylated Phenacetin [periplasm] | several | - | - | -
N_OH_PHTNtex: N-Hydroxylated Phenacetin diffusion extracellular to periplasm | N-Hydroxylated Phenacetin [extracellular space] ⇌ N-Hydroxylated Phenacetin [periplasm] | several | - | - | -
O2t5ipp: O2 transport in via diffusion, periplasmatic | O2 [periplasm] → O2 [cytosol] | several | - | - | -
O2tex: O2 diffusion extracellular to periplasm | O2 [extracellular space] ⇌ O2 [periplasm] | several | - | - | -
OCDCAtex: octadecanoate (n-C18:0) diffusion extracellular to periplasm | octadecanoate (n-C18:0) [extracellular space] ⇌ octadecanoate (n-C18:0) [periplasm] | several | - | - | -
OCDCAt2pp: Octadecanoate transport via proton symport, periplasmatic | H+ [periplasm] + octadecanoate (n-C18:0) [periplasm] → H+ [cytosol] + octadecanoate (n-C18:0) [cytosol] | several | - | - | -
ODSM_EGLTMN_GLCtex: O-Desmethylepigalantamine Glucuronide diffusion extracellular to periplasm | O-Desmethylepigalantamine Glucuronide [extracellular space] ⇌ O-Desmethylepigalantamine Glucuronide [periplasm] | several | - | - | -
ODSM_EGLTMN_GLCt2pp: Glucuronate transport in via proton symport O-Desmethylepigalantamine Glucuronide, periplasmatic | H+ [periplasm] + O-Desmethylepigalantamine Glucuronide [periplasm] → H+ [cytosol] + O-Desmethylepigalantamine Glucuronide [cytosol] | several | - | - | -
ODSM_EGLTMNtepp: beta-glucuronidase reaction product export O-Desmethylepigalantamine, periplasmatic | O-Desmethylepigalantamine [cytosol] → O-Desmethylepigalantamine [periplasm] | several | - | - | -
ODSM_EGLTMNtex: O-Desmethylepigalantamine diffusion extracellular to periplasm | O-Desmethylepigalantamine [extracellular space] ⇌ O-Desmethylepigalantamine [periplasm] | several | - | - | -
ODSM_GLTMN_GLCtex: O-Desmethylgalantamine Glucuronide diffusion extracellular to periplasm | O-Desmethylgalantamine Glucuronide [extracellular space] ⇌ O-Desmethylgalantamine Glucuronide [periplasm] | several | - | - | -
ODSM_GLTMN_GLCt2pp: Glucuronate transport in via proton symport O-Desmethylgalantamine Glucuronide, periplasmatic | H+ [periplasm] + O-Desmethylgalantamine Glucuronide [periplasm] → H+ [cytosol] + O-Desmethylgalantamine Glucuronide [cytosol] | several | - | - | -
ODSM_GLTMNtepp: beta-glucuronidase reaction product export O-Desmethylgalantamine, periplasmatic | O-Desmethylgalantamine [cytosol] → O-Desmethylgalantamine [periplasm] | several | - | - | -
ODSM_GLTMNtex: O-Desmethylgalantamine diffusion extracellular to periplasm | O-Desmethylgalantamine [extracellular space] ⇌ O-Desmethylgalantamine [periplasm] | several | - | - | -
OH_ETR_GLCtex: Etravarine Monohydroxylated Glucuronide (M7) diffusion extracellular to periplasm | Etravarine Monohydroxylated Glucuronide (M7) [extracellular space] ⇌ Etravarine Monohydroxylated Glucuronide (M7) [periplasm] | several | - | - | -
OH_ETR_GLCt2pp: Glucuronate transport in via proton symport Etravarine Monohydroxylated Glucuronide (M7), periplasmatic | H+ [periplasm] + Etravarine Monohydroxylated Glucuronide (M7) [periplasm] → H+ [cytosol] + Etravarine Monohydroxylated Glucuronide (M7) [cytosol] | several | - | - | -
OH_ETRtepp: beta-glucuronidase reaction product export Etravarine Monohydroxylated (M1  M2  M3), periplasmatic | Etravarine Monohydroxylated (M1, M2, M3) [cytosol] → Etravarine Monohydroxylated (M1, M2, M3) [periplasm] | several | - | - | -
OH_ETRtex: Etravarine Monohydroxylated (M1, M2, M3) diffusion extracellular to periplasm | Etravarine Monohydroxylated (M1, M2, M3) [extracellular space] ⇌ Etravarine Monohydroxylated (M1, M2, M3) [periplasm] | several | - | - | -
OH_PBL_GLCtex: Phenobarbital O-Glucuronide diffusion extracellular to periplasm | Phenobarbital O-Glucuronide [extracellular space] ⇌ Phenobarbital O-Glucuronide [periplasm] | several | - | - | -
OH_PBL_GLCt2pp: Glucuronate transport in via proton symport Phenobarbital O-Glucuronide, periplasmatic | H+ [periplasm] + Phenobarbital O-Glucuronide [periplasm] → H+ [cytosol] + Phenobarbital O-Glucuronide [cytosol] | several | - | - | -
OH_PBLtepp: beta-glucuronidase reaction product export P-Hydroxyphenobarbital, periplasmatic | P-Hydroxyphenobarbital [cytosol] → P-Hydroxyphenobarbital [periplasm] | several | - | - | -
OH_PBLtex: P-Hydroxyphenobarbital diffusion extracellular to periplasm | P-Hydroxyphenobarbital [extracellular space] ⇌ P-Hydroxyphenobarbital [periplasm] | several | - | - | -
OXAtepp: Oxalate secretion by diffusion, periplasmatic | oxalate(2-) [cytosol] → oxalate(2-) [periplasm] | several | - | - | -
OXAtex: oxalate(2-) diffusion extracellular to periplasm | oxalate(2-) [extracellular space] ⇌ oxalate(2-) [periplasm] | several | - | - | -
PACtex: phenylacetate diffusion extracellular to periplasm | phenylacetate [extracellular space] ⇌ phenylacetate [periplasm] | several | - | - | -
PACt2rpp: phenylacetate transport in via proton symporter, periplasmatic | H+ [periplasm] + phenylacetate [periplasm] ⇌ H+ [cytosol] + phenylacetate [cytosol] | several | - | - | -
PBtex: Lead diffusion extracellular to periplasm | Lead [extracellular space] ⇌ Lead [periplasm] | several | - | - | -
PBtpp: Lead (Pb+2) ABC transporter, periplasmatic | ATP [cytosol] + H2O [cytosol] + Lead [cytosol] → ADP [cytosol] + H+ [cytosol] + Lead [periplasm] + phosphate [cytosol] | several | - | - | -
PCRESOLtex: p-Cresol diffusion extracellular to periplasm | p-Cresol [extracellular space] ⇌ p-Cresol [periplasm] | several | - | - | -
PCRESOLt2rpp: p-cresol transport via proton symport, periplasmatic | H+ [periplasm] + p-Cresol [periplasm] ⇌ H+ [cytosol] + p-Cresol [cytosol] | several | - | - | -
PHEMEtex: Protoheme diffusion extracellular to periplasm | Protoheme [extracellular space] ⇌ Protoheme [periplasm] | several | - | - | -
HEMEtipp: Heme transport via ABC system, periplasmatic | ATP [cytosol] + H2O [cytosol] + Protoheme [periplasm] → ADP [cytosol] + H+ [cytosol] + Protoheme [cytosol] + phosphate [cytosol] | several | - | - | -
PHE_Ltex: L-phenylalanine diffusion extracellular to periplasm | L-phenylalanine [extracellular space] ⇌ L-phenylalanine [periplasm] | several | - | - | -
PHEt2pp: L-phenylalanine transport via proton symport, periplasmatic | H+ [periplasm] + L-phenylalanine [periplasm] → H+ [cytosol] + L-phenylalanine [cytosol] | several | - | - | -
PHEtecpp: Transport of L-Phenylalanine  via Diffusion, periplasmatic | L-phenylalanine [periplasm] ⇌ L-phenylalanine [cytosol] | several | - | - | -
PHPPA_GLCtex: 3-(3-Hydroxyphenyl)Propionate Glucuronide diffusion extracellular to periplasm | 3-(3-Hydroxyphenyl)Propionate Glucuronide [extracellular space] ⇌ 3-(3-Hydroxyphenyl)Propionate Glucuronide [periplasm] | several | - | - | -
PHPPA_GLCt2pp: Glucuronate transport in via proton symport 3-(3-Hydroxyphenyl)Propionate Glucuronide, periplasmatic | H+ [periplasm] + 3-(3-Hydroxyphenyl)Propionate Glucuronide [periplasm] → H+ [cytosol] + 3-(3-Hydroxyphenyl)Propionate Glucuronide [cytosol] | several | - | - | -
PHPPAtepp: beta-glucuronidase reaction product export 3-(3-hydroxyphenyl)propionate, periplasmatic | p-hydroxyphenylpropionic acid [cytosol] → p-hydroxyphenylpropionic acid [periplasm] | several | - | - | -
PHPPAtex: p-hydroxyphenylpropionic acid diffusion extracellular to periplasm | p-hydroxyphenylpropionic acid [extracellular space] ⇌ p-hydroxyphenylpropionic acid [periplasm] | several | - | - | -
PHTN_GLCtex: Phenacetin Glucuronide diffusion extracellular to periplasm | Phenacetin Glucuronide [extracellular space] ⇌ Phenacetin Glucuronide [periplasm] | several | - | - | -
PHTN_GLCt2pp: Glucuronate transport in via proton symport Phenacetin Glucuronide, periplasmatic | H+ [periplasm] + Phenacetin Glucuronide [periplasm] → H+ [cytosol] + Phenacetin Glucuronide [cytosol] | several | - | - | -
PIMEtex: Pimelate diffusion extracellular to periplasm | Pimelate [extracellular space] ⇌ Pimelate [periplasm] | several | - | - | -
PIMEtrpp: pimelate transport via diffusion, reversible, periplasmatic | Pimelate [periplasm] ⇌ Pimelate [cytosol] | several | - | - | -
PIabcpp: phosphate transport via ABC system, periplasmatic | ATP [cytosol] + H2O [cytosol] + phosphate [periplasm] → ADP [cytosol] + H+ [cytosol] + 2 phosphate [cytosol] | several | - | - | -
PIt6bipp: PIt6b irreversible, periplasmatic | H+ [periplasm] + phosphate [periplasm] → H+ [cytosol] + phosphate [cytosol] | several | - | - | -
PIt7irpp: PIt7ir, periplasmatic | 3 Sodium [periplasm] + phosphate [periplasm] → 3 Sodium [cytosol] + phosphate [cytosol] | several | - | - | -
PItex: hydrogenphosphate diffusion extracellular to periplasm | phosphate [extracellular space] ⇌ phosphate [periplasm] | several | - | - | -
PNTO_Rtex: (R)-Pantothenate diffusion extracellular to periplasm | (R)-Pantothenate [extracellular space] ⇌ (R)-Pantothenate [periplasm] | several | - | - | -
PNTOt4pp: Pantothenate sodium symporter, periplasmatic | Sodium [periplasm] + (R)-Pantothenate [periplasm] → Sodium [cytosol] + (R)-Pantothenate [cytosol] | several | - | - | -
PPAt2rpp: Propionate transport via proton symport reversible, periplasmatic | H+ [cytosol] + Propionate [cytosol] ⇌ H+ [periplasm] + Propionate [periplasm] | several | - | - | -
PPAtex: propionate diffusion extracellular to periplasm | Propionate [extracellular space] ⇌ Propionate [periplasm] | several | - | - | -
PPItepp: Diphosphate exporter, periplasmatic | Diphosphate [cytosol] → Diphosphate [periplasm] | several | - | - | -
PPItex: Diphosphate diffusion extracellular to periplasm | Diphosphate [extracellular space] ⇌ Diphosphate [periplasm] | several | - | - | -
PPPNtex: Phenylpropanoate diffusion extracellular to periplasm | Phenylpropanoate [extracellular space] ⇌ Phenylpropanoate [periplasm] | several | - | - | -
PPPNt2rpp: 3-phenylpropionate transport via proton symport, reversible, periplasmatic | H+ [periplasm] + Phenylpropanoate [periplasm] ⇌ H+ [cytosol] + Phenylpropanoate [cytosol] | several | - | - | -
PROB_GLCtex: Probenecid Acyl Beta-D-Glucuronide diffusion extracellular to periplasm | Probenecid Acyl Beta-D-Glucuronide [extracellular space] ⇌ Probenecid Acyl Beta-D-Glucuronide [periplasm] | several | - | - | -
PROB_GLCt2pp: Glucuronate transport in via proton symport Probenecid Acyl Beta-D-Glucuronide, periplasmatic | H+ [periplasm] + Probenecid Acyl Beta-D-Glucuronide [periplasm] → H+ [cytosol] + Probenecid Acyl Beta-D-Glucuronide [cytosol] | several | - | - | -
PROBtepp: beta-glucuronidase reaction product export Probenecid, periplasmatic | Probenecid [cytosol] → Probenecid [periplasm] | several | - | - | -
PROBtex: Probenecid diffusion extracellular to periplasm | Probenecid [extracellular space] ⇌ Probenecid [periplasm] | several | - | - | -
PRONT_GLCtex: Prontosil Glucuronide diffusion extracellular to periplasm | Prontosil Glucuronide [extracellular space] ⇌ Prontosil Glucuronide [periplasm] | several | - | - | -
PRONT_GLCt2pp: Glucuronate transport in via proton symport Prontosil Glucuronide, periplasmatic | H+ [periplasm] + Prontosil Glucuronide [periplasm] → H+ [cytosol] + Prontosil Glucuronide [cytosol] | several | - | - | -
PRONTtepp: beta-glucuronidase reaction product export Prontosil, periplasmatic | Prontosil [cytosol] → Prontosil [periplasm] | several | - | - | -
PRONTtex: Prontosil diffusion extracellular to periplasm | Prontosil [extracellular space] ⇌ Prontosil [periplasm] | several | - | - | -
PROPL_GLCtex: Propranolol Glucuronide diffusion extracellular to periplasm | Propranolol Glucuronide [extracellular space] ⇌ Propranolol Glucuronide [periplasm] | several | - | - | -
PROPL_GLCt2pp: Glucuronate transport in via proton symport Propranolol Glucuronide, periplasmatic | H+ [periplasm] + Propranolol Glucuronide [periplasm] → H+ [cytosol] + Propranolol Glucuronide [cytosol] | several | - | - | -
PROPLtepp: beta-glucuronidase reaction product export Propranolol, periplasmatic | Propranolol [cytosol] → Propranolol [periplasm] | several | - | - | -
PROPLtex: Propranolol diffusion extracellular to periplasm | Propranolol [extracellular space] ⇌ Propranolol [periplasm] | several | - | - | -
PRO_Ltex: L-proline diffusion extracellular to periplasm | L-proline [extracellular space] ⇌ L-proline [periplasm] | several | - | - | -
PROPAT4tepp: Transport of Proline via Pat4, periplasmatic | L-proline [periplasm] ⇌ L-proline [cytosol] | several | - | - | -
PROabcpp: L-proline transport via ABC system, periplasmatic | ATP [cytosol] + H2O [cytosol] + L-proline [periplasm] → ADP [cytosol] + H+ [cytosol] + phosphate [cytosol] + L-proline [cytosol] | several | - | - | -
PROt2pp: L proline transport in via proton symport, periplasmatic | H+ [periplasm] + L-proline [periplasm] → H+ [cytosol] + L-proline [cytosol] | several | - | - | -
PROt4pp: Na+/Proline-L Symporter, periplasmatic | Sodium [periplasm] + L-proline [periplasm] → Sodium [cytosol] + L-proline [cytosol] | several | - | - | -
PRX_MII_GLCtex: Paroxetine Mii Glucuronide diffusion extracellular to periplasm | Paroxetine Mii Glucuronide [extracellular space] ⇌ Paroxetine Mii Glucuronide [periplasm] | several | - | - | -
PRX_MII_GLCt2pp: Glucuronate transport in via proton symport Paroxetine Mii Glucuronide, periplasmatic | H+ [periplasm] + Paroxetine Mii Glucuronide [periplasm] → H+ [cytosol] + Paroxetine Mii Glucuronide [cytosol] | several | - | - | -
PRX_MIItepp: beta-glucuronidase reaction product export Paroxetine Mii, periplasmatic | Paroxetine Mii [cytosol] → Paroxetine Mii [periplasm] | several | - | - | -
PRX_MIItex: Paroxetine Mii diffusion extracellular to periplasm | Paroxetine Mii [extracellular space] ⇌ Paroxetine Mii [periplasm] | several | - | - | -
PRX_MI_GLCtex: Paroxetine Mi Glucuronide diffusion extracellular to periplasm | Paroxetine Mi Glucuronide [extracellular space] ⇌ Paroxetine Mi Glucuronide [periplasm] | several | - | - | -
PRX_MI_GLCt2pp: Glucuronate transport in via proton symport Paroxetine Mi Glucuronide, periplasmatic | H+ [periplasm] + Paroxetine Mi Glucuronide [periplasm] → H+ [cytosol] + Paroxetine Mi Glucuronide [cytosol] | several | - | - | -
PRX_MItepp: beta-glucuronidase reaction product export Paroxetine Mi, periplasmatic | Paroxetine Mi [cytosol] → Paroxetine Mi [periplasm] | several | - | - | -
PRX_MItex: Paroxetine Mi diffusion extracellular to periplasm | Paroxetine Mi [extracellular space] ⇌ Paroxetine Mi [periplasm] | several | - | - | -
PTVSTGLUCtex: pitavastatin-glucuronide diffusion extracellular to periplasm | pitavastatin-glucuronide [extracellular space] ⇌ pitavastatin-glucuronide [periplasm] | several | - | - | -
PTVSTGLUCt2pp: Glucuronate transport in via proton symport pitavastatin-glucuronide, periplasmatic | H+ [periplasm] + pitavastatin-glucuronide [periplasm] → H+ [cytosol] + pitavastatin-glucuronide [cytosol] | several | - | - | -
PTVSTtepp: beta-glucuronidase reaction product export pitavastatin, periplasmatic | pitavastatin [cytosol] → pitavastatin [periplasm] | several | - | - | -
PTVSTtex: pitavastatin diffusion extracellular to periplasm | pitavastatin [extracellular space] ⇌ pitavastatin [periplasm] | several | - | - | -
PVSGLUCtex: pravastatin glucuronide diffusion extracellular to periplasm | pravastatin glucuronide [extracellular space] ⇌ pravastatin glucuronide [periplasm] | several | - | - | -
PVSGLUCt2pp: Glucuronate transport in via proton symport pravastatin glucuronide, periplasmatic | H+ [periplasm] + pravastatin glucuronide [periplasm] → H+ [cytosol] + pravastatin glucuronide [cytosol] | several | - | - | -
PVStepp: beta-glucuronidase reaction product export pravastatin, periplasmatic | pravastatin [cytosol] → pravastatin [periplasm] | several | - | - | -
PVStex: pravastatin diffusion extracellular to periplasm | pravastatin [extracellular space] ⇌ pravastatin [periplasm] | several | - | - | -
PYDAMtex: Pyridoxamine diffusion extracellular to periplasm | Pyridoxamine [extracellular space] ⇌ Pyridoxamine [periplasm] | several | - | - | -
PYDAMabcpp: Pyridoxamine transport via ECF transporter, periplasmatic | ATP [cytosol] + H2O [cytosol] + Pyridoxamine [periplasm] → ADP [cytosol] + H+ [cytosol] + phosphate [cytosol] + Pyridoxamine [cytosol] | several | - | - | -
PYDXNtex: Pyridoxine diffusion extracellular to periplasm | Pyridoxine [extracellular space] ⇌ Pyridoxine [periplasm] | several | - | - | -
PYDXNabcpp: Pyridoxine transport via ECF transporter, periplasmatic | ATP [cytosol] + H2O [cytosol] + Pyridoxine [periplasm] → ADP [cytosol] + H+ [cytosol] + phosphate [cytosol] + Pyridoxine [cytosol] | several | - | - | -
PYDXtex: Pyridoxal diffusion extracellular to periplasm | Pyridoxal [extracellular space] ⇌ Pyridoxal [periplasm] | several | - | - | -
PYDXabcpp: Pyridoxal transport via ECF transporter, periplasmatic | ATP [cytosol] + H2O [cytosol] + Pyridoxal [periplasm] → ADP [cytosol] + H+ [cytosol] + phosphate [cytosol] + Pyridoxal [cytosol] | several | - | - | -
R406_GLCtex: Lactam N-Glucuronide Of R406 diffusion extracellular to periplasm | Lactam N-Glucuronide Of R406 [extracellular space] ⇌ Lactam N-Glucuronide Of R406 [periplasm] | several | - | - | -
R406_GLCt2pp: Glucuronate transport in via proton symport Lactam N-Glucuronide Of R406, periplasmatic | H+ [periplasm] + Lactam N-Glucuronide Of R406 [periplasm] → H+ [cytosol] + Lactam N-Glucuronide Of R406 [cytosol] | several | - | - | -
R406tepp: beta-glucuronidase reaction product export R406, periplasmatic | R406 [cytosol] → R406 [periplasm] | several | - | - | -
R406tex: R406 diffusion extracellular to periplasm | R406 [extracellular space] ⇌ R406 [periplasm] | several | - | - | -
R529_GLCtex: Glucuronide R529 diffusion extracellular to periplasm | Glucuronide R529 [extracellular space] ⇌ Glucuronide R529 [periplasm] | several | - | - | -
R529_GLCt2pp: Glucuronate transport in via proton symport Glucuronide R529, periplasmatic | H+ [periplasm] + Glucuronide R529 [periplasm] → H+ [cytosol] + Glucuronide R529 [cytosol] | several | - | - | -
R529tepp: beta-glucuronidase reaction product export R529, periplasmatic | R529 [cytosol] → R529 [periplasm] | several | - | - | -
R529tex: R529 diffusion extracellular to periplasm | R529 [extracellular space] ⇌ R529 [periplasm] | several | - | - | -
R788tex: R788 (Fostamatinib) diffusion extracellular to periplasm | R788 (Fostamatinib) [extracellular space] ⇌ R788 (Fostamatinib) [periplasm] | several | - | - | -
REGFNB_GLCtex: regorafenib-N-?î?Ö-glucuronide diffusion extracellular to periplasm | regorafenib-N-ß-glucuronide [extracellular space] ⇌ regorafenib-N-ß-glucuronide [periplasm] | several | - | - | -
REGFNB_GLCt2pp: Glucuronate transport in via proton symport regorafenib-glucuronide, periplasmatic | H+ [periplasm] + regorafenib-N-ß-glucuronide [periplasm] → H+ [cytosol] + regorafenib-N-ß-glucuronide [cytosol] | several | - | - | -
REGFNBtepp: beta-glucuronidase reaction product export regorafenib, periplasmatic | Regorafenib [cytosol] → Regorafenib [periplasm] | several | - | - | -
REGFNBtex: Regorafenib diffusion extracellular to periplasm | Regorafenib [extracellular space] ⇌ Regorafenib [periplasm] | several | - | - | -
REP_GLCtex: Repaglinide Acyl-Beta-D-Glucuronide diffusion extracellular to periplasm | Repaglinide Acyl-Beta-D-Glucuronide [extracellular space] ⇌ Repaglinide Acyl-Beta-D-Glucuronide [periplasm] | several | - | - | -
REP_GLCt2pp: Glucuronate transport in via proton symport Repaglinide Acyl-Beta-D-Glucuronide, periplasmatic | H+ [periplasm] + Repaglinide Acyl-Beta-D-Glucuronide [periplasm] → H+ [cytosol] + Repaglinide Acyl-Beta-D-Glucuronide [cytosol] | several | - | - | -
REPtepp: beta-glucuronidase reaction product export Repaglinide, periplasmatic | Repaglinide [cytosol] → Repaglinide [periplasm] | several | - | - | -
REPtex: Repaglinide diffusion extracellular to periplasm | Repaglinide [extracellular space] ⇌ Repaglinide [periplasm] | several | - | - | -
RIBFLVtex: Riboflavin diffusion extracellular to periplasm | Riboflavin [extracellular space] ⇌ Riboflavin [periplasm] | several | - | - | -
RIBFLVt2rpp: riboflavin transport in via proton symport reversible, periplasmatic | H+ [periplasm] + Riboflavin [periplasm] ⇌ H+ [cytosol] + Riboflavin [cytosol] | several | - | - | -
RIB_Dtex: D-ribose diffusion extracellular to periplasm | D-ribose [extracellular space] ⇌ D-ribose [periplasm] | several | - | - | -
RIBabcpp: D-ribose transport via ABC system, periplasmatic | ATP [cytosol] + H2O [cytosol] + D-ribose [periplasm] → ADP [cytosol] + H+ [cytosol] + phosphate [cytosol] + D-ribose [cytosol] | several | 3.6.3.17 | - | -
RIBABCtepp: D-ribose transport out via ABC system, periplasmatic | ATP [cytosol] + H2O [cytosol] + D-ribose [cytosol] → ADP [cytosol] + H+ [cytosol] + phosphate [cytosol] + D-ribose [periplasm] | several | - | - | -
RPN_104557_CB_GLCtex: SKF 104557 Carbamyl Glucuronide diffusion extracellular to periplasm | SKF 104557 Carbamyl Glucuronide [extracellular space] ⇌ SKF 104557 Carbamyl Glucuronide [periplasm] | several | - | - | -
RPN_104557_CB_GLCt2pp: Glucuronate transport in via proton symport SKF 104557 Carbamyl Glucuronide, periplasmatic | H+ [periplasm] + SKF 104557 Carbamyl Glucuronide [periplasm] → H+ [cytosol] + SKF 104557 Carbamyl Glucuronide [cytosol] | several | - | - | -
RPN_104557tepp: beta-glucuronidase reaction product export SKF 104557  (N-Despropyl Ropinirole), periplasmatic | SKF 104557 (N-Despropyl Ropinirole) [cytosol] → SKF 104557 (N-Despropyl Ropinirole) [periplasm] | several | - | - | -
RPN_104557tex: SKF 104557  (N-Despropyl Ropinirole) diffusion extracellular to periplasm | SKF 104557 (N-Despropyl Ropinirole) [extracellular space] ⇌ SKF 104557 (N-Despropyl Ropinirole) [periplasm] | several | - | - | -
RPN_96990_GLCtex: SKF 96990 Glucuronide diffusion extracellular to periplasm | SKF 96990 Glucuronide [extracellular space] ⇌ SKF 96990 Glucuronide [periplasm] | several | - | - | -
RPN_96990_GLCt2pp: Glucuronate transport in via proton symport SKF 96990 Glucuronide, periplasmatic | H+ [periplasm] + SKF 96990 Glucuronide [periplasm] → H+ [cytosol] + SKF 96990 Glucuronide [cytosol] | several | - | - | -
RPN_96990tepp: beta-glucuronidase reaction product export SKF 96990, periplasmatic | SKF 96990 [cytosol] → SKF 96990 [periplasm] | several | - | - | -
RPN_96990tex: SKF 96990 diffusion extracellular to periplasm | SKF 96990 [extracellular space] ⇌ SKF 96990 [periplasm] | several | - | - | -
RPN_OH_GLCtex: SKF 89124 Glucuronide diffusion extracellular to periplasm | SKF 89124 Glucuronide [extracellular space] ⇌ SKF 89124 Glucuronide [periplasm] | several | - | - | -
RPN_OH_GLCt2pp: Glucuronate transport in via proton symport SKF 89124 Glucuronide, periplasmatic | H+ [periplasm] + SKF 89124 Glucuronide [periplasm] → H+ [cytosol] + SKF 89124 Glucuronide [cytosol] | several | - | - | -
RPN_OHtepp: beta-glucuronidase reaction product export Hydroxy Ropinirole, periplasmatic | Hydroxy Ropinirole [cytosol] → Hydroxy Ropinirole [periplasm] | several | - | - | -
RPN_OHtex: Hydroxy Ropinirole diffusion extracellular to periplasm | Hydroxy Ropinirole [extracellular space] ⇌ Hydroxy Ropinirole [periplasm] | several | - | - | -
RSVGLUCtex: rosuvastatin-glucuronide diffusion extracellular to periplasm | rosuvastatin-glucuronide [extracellular space] ⇌ rosuvastatin-glucuronide [periplasm] | several | - | - | -
RSVGLUCt2pp: Glucuronate transport in via proton symport rosuvastatin-glucuronide, periplasmatic | H+ [periplasm] + rosuvastatin-glucuronide [periplasm] → H+ [cytosol] + rosuvastatin-glucuronide [cytosol] | several | - | - | -
RSVtepp: beta-glucuronidase reaction product export rosuvastatin, periplasmatic | rosuvastatin [cytosol] → rosuvastatin [periplasm] | several | - | - | -
RSVtex: rosuvastatin diffusion extracellular to periplasm | rosuvastatin [extracellular space] ⇌ rosuvastatin [periplasm] | several | - | - | -
R_6OH_WARF_GLCtex: R-6-Hydroxywarfarin Glucuronate diffusion extracellular to periplasm | R-6-Hydroxywarfarin Glucuronate [extracellular space] ⇌ R-6-Hydroxywarfarin Glucuronate [periplasm] | several | - | - | -
R_6OH_WARF_GLCt2pp: Glucuronate transport in via proton symport R-6-Hydroxywarfarin Glucuronate, periplasmatic | R-6-Hydroxywarfarin Glucuronate [periplasm] + H+ [periplasm] → R-6-Hydroxywarfarin Glucuronate [cytosol] + H+ [cytosol] | several | - | - | -
R_6OH_WARFtepp: beta-glucuronidase reaction product export R-6-Hydroxywarfarin, periplasmatic | R-6-Hydroxywarfarin [cytosol] → R-6-Hydroxywarfarin [periplasm] | several | - | - | -
R_6OH_WARFtex: R-6-Hydroxywarfarin diffusion extracellular to periplasm | R-6-Hydroxywarfarin [extracellular space] ⇌ R-6-Hydroxywarfarin [periplasm] | several | - | - | -
R_7OH_WARF_GLCtex: R-7-Hydroxy Warfarin Glucuronate diffusion extracellular to periplasm | R-7-Hydroxy Warfarin Glucuronate [extracellular space] ⇌ R-7-Hydroxy Warfarin Glucuronate [periplasm] | several | - | - | -
R_7OH_WARF_GLCt2pp: Glucuronate transport in via proton symport R-7-Hydroxy Warfarin Glucuronate, periplasmatic | R-7-Hydroxy Warfarin Glucuronate [periplasm] + H+ [periplasm] → R-7-Hydroxy Warfarin Glucuronate [cytosol] + H+ [cytosol] | several | - | - | -
R_7OH_WARFtepp: beta-glucuronidase reaction product export R-7-Hydroxywarfarin, periplasmatic | R-7-Hydroxywarfarin [cytosol] → R-7-Hydroxywarfarin [periplasm] | several | - | - | -
R_7OH_WARFtex: R-7-Hydroxywarfarin diffusion extracellular to periplasm | R-7-Hydroxywarfarin [extracellular space] ⇌ R-7-Hydroxywarfarin [periplasm] | several | - | - | -
R_8OH_WARF_GLCtex: R-8-Hydroxywarfarin Glucuronate diffusion extracellular to periplasm | R-8-Hydroxywarfarin Glucuronate [extracellular space] ⇌ R-8-Hydroxywarfarin Glucuronate [periplasm] | several | - | - | -
R_8OH_WARF_GLCt2pp: Glucuronate transport in via proton symport R-8-Hydroxywarfarin Glucuronate, periplasmatic | R-8-Hydroxywarfarin Glucuronate [periplasm] + H+ [periplasm] → R-8-Hydroxywarfarin Glucuronate [cytosol] + H+ [cytosol] | several | - | - | -
R_8OH_WARFtepp: beta-glucuronidase reaction product export R-8-Hydroxywarfarin, periplasmatic | R-8-Hydroxywarfarin [cytosol] → R-8-Hydroxywarfarin [periplasm] | several | - | - | -
R_8OH_WARFtex: R-8-Hydroxywarfarin diffusion extracellular to periplasm | R-8-Hydroxywarfarin [extracellular space] ⇌ R-8-Hydroxywarfarin [periplasm] | several | - | - | -
SALCNtex: Salicin diffusion extracellular to periplasm | Salicin [extracellular space] ⇌ Salicin [periplasm] | several | - | - | -
SALCptspp: salicin transport via PEP:Pyr PTS, periplasmatic | Phosphoenolpyruvate [cytosol] + Salicin [periplasm] → Pyruvate [cytosol] + Salicin 6-phosphate [cytosol] | several | - | - | -
SBT_Dtex: D-glucitol diffusion extracellular to periplasm | D-glucitol [extracellular space] ⇌ D-glucitol [periplasm] | several | - | - | -
SBTptspp: D sorbitol transport via PEPPyr PTS, periplasmatic | Phosphoenolpyruvate [cytosol] + D-glucitol [periplasm] → Pyruvate [cytosol] + D-Sorbitol 6-phosphate [cytosol] | several | - | - | -
SB_611855tepp: beta-glucuronidase reaction product export Sb-611855 (Intermediate Of M3), periplasmatic | Sb-611855 (Intermediate Of M3) [cytosol] → Sb-611855 (Intermediate Of M3) [periplasm] | several | - | - | -
SB_611855tex: Sb-611855 (Intermediate Of M3) diffusion extracellular to periplasm | Sb-611855 (Intermediate Of M3) [extracellular space] ⇌ Sb-611855 (Intermediate Of M3) [periplasm] | several | - | - | -
SB_Ytepp: beta-glucuronidase reaction product export Sb_Y (Intermediate Of M4), periplasmatic | Sb_Y (Intermediate Of M4) [cytosol] → Sb_Y (Intermediate Of M4) [periplasm] | several | - | - | -
SB_Ytex: Sb_Y (Intermediate Of M4) diffusion extracellular to periplasm | Sb_Y (Intermediate Of M4) [extracellular space] ⇌ Sb_Y (Intermediate Of M4) [periplasm] | several | - | - | -
SCH_488128tex: SCH 488128 diffusion extracellular to periplasm | SCH 488128 [extracellular space] ⇌ SCH 488128 [periplasm] | several | - | - | -
SCH_488128t2pp: Glucuronate transport in via proton symport SCH 488128, periplasmatic | H+ [periplasm] + SCH 488128 [periplasm] → H+ [cytosol] + SCH 488128 [cytosol] | several | - | - | -